Methionine and cysteine metabolism in Escherichia coli MS 145 7
Subsystem of AGORA2 Escherichia coli MS 145 7, a genome-scale metabolic model of Escherichia coli MS 145 7, version 2.01. It holds 29 reactions and 38 genes.

1. homoserine O-succinyltransferase, EC 2.3.1.46
   L-homoserine + Succinyl-CoA -> CoA + O-Succinyl-L-homoserine  (cytosol)
   Genes: 679204.3.2938.peg
   MetaNetX MNXR3051

2. O-succinylhomoserine lyase reversible, EC 4.2.99.9
   L-cysteine + O-Succinyl-L-homoserine <-> L-cystathionine + H+ + Succinate  (cytosol)
   Genes: WP_001297633.1 or HMPREF9348_RS05135
   MetaNetX MNXR15065

3. cystathionine b-lyase, EC 4.4.1.8
   L-cystathionine + H2O -> L-homocysteine + Ammonium + Pyruvate  (cytosol)
   Genes: 679204.3.730_18.peg
   MetaNetX MNXR93712

4. Cystathionine Beta-Synthase, EC 4.2.1.22
   L-homocysteine + L-serine -> L-cystathionine + H2O  (cytosol)
   Genes: 679204.3.1673_7.peg or 679204.3.1680_5.peg
   Rhea 10115; KEGG R01290; MetaNetX MNXR97019

5. Methionine Synthase, EC 2.1.1.13
   5-Methyltetrahydrofolate + L-homocysteine -> H+ + L-methionine + 5,6,7,8-Tetrahydrofolate  (cytosol)
   Genes: 679204.3.2945.peg
   Rhea 11175; KEGG R00946; MetaNetX MNXR101481

6. Methionine Adenosyltransferase, EC 2.5.1.6
   ATP + H2O + L-methionine -> S-Adenosyl-L-methionine + phosphate + Diphosphate  (cytosol)
   Genes: HMPREF9348_RS19080 or HMPREF9348_RS27095
   Rhea 21083; KEGG R00177; MetaNetX MNXR101407

7. Methyltransferase, EC 2.1.1.-
   5 Methyltetrahydropteroyltri L glutamate + S-Adenosyl-L-homocysteine + H+ <-> S-Adenosyl-L-methionine + Tetrahydropteroyltri L glutamate  (cytosol)
   Genes: HMPREF9348_RS09345 or WP_000153962.1
   MetaNetX MNXR29256

8. S-adenosyl-L-methionine:(S)-coclaurine-N-methyltransferase
   S-Adenosyl-L-methionine + (S)-Coclaurine <-> S-Adenosyl-L-homocysteine + H+ + (S)-N-Methylcoclaurine  (cytosol)
   Genes: HMPREF9348_RS06995 or WP_001286559.1

9. S-adenosylhomocysteine nucleosidase reversible, EC 3.2.2.9
   S-Adenosyl-L-homocysteine + H2O <-> Adenine + S-Ribosyl-L-homocysteine  (cytosol)
   Genes: HMPREF9348_RS08815 and HMPREF9348_RS08815
   MetaNetX MNXR579

10. S-ribosylhomocysteine cleavage enzyme, EC 4.4.1.21
   S-Ribosyl-L-homocysteine -> 4,5-dihydroxy-2,3-pentanedione + L-homocysteine  (cytosol)
   Genes: HMPREF9348_RS14085 or WP_001130210.1
   MetaNetX MNXR4623

11. 5 methyltetrahydropteroyltriglutamate homocysteine S methyltransferase, EC 2.1.1.14
   5 Methyltetrahydropteroyltri L glutamate + L-homocysteine -> L-methionine + Tetrahydropteroyltri L glutamate  (cytosol)
   Genes: 679204.3.3347_18.peg
   MetaNetX MNXR7613

12. methionine g lyase, EC 4.4.1.11
   H2O + L-methionine -> 2-Oxobutanoate + Methanethiol + Ammonium  (cytosol)
   Genes: HMPREF9348_RS10470
   MetaNetX MNXR83302

13. O-succinylhomoserine lyase (elimination), reversible, EC 4.2.99.9
   H2O + O-Succinyl-L-homoserine <-> 2-Oxobutanoate + H+ + Ammonium + Succinate  (cytosol)
   Genes: HMPREF9348_RS05135 or WP_001297633.1
   MetaNetX MNXR84197

14. L-methionine methanethiol-lyase
   L-methionine <-> 2-Aminobut-2-enoate + Methanethiol  (cytosol)
   Genes: HMPREF9348_RS10470

15. L-methionine-S-oxide reductase, reversible, EC 1.8.4.13, 1.8.4.14
   L-Methionine Sulfoxide + Reduced thioredoxin <-> H2O + L-methionine + Oxidized thioredoxin  (cytosol)
   Genes: HMPREF9348_RS24320
   MetaNetX MNXR83306

16. cysteine synthase (Thiosulfate), EC 2.5.1.47
   O-Acetyl-L-serine + Reduced thioredoxin + thiosulfate(2-) <-> Acetate + L-cysteine + H+ + Sulfite + Oxidized thioredoxin  (cytosol)
   Genes: HMPREF9348_RS16805
   MetaNetX MNXR82091

17. Cysteine Desulfhydrase, EC 4.4.1.1
   L-cysteine + H2O -> Hydrogen sulfide + Ammonium + Pyruvate  (cytosol)
   Genes: WP_001295517.1 or HMPREF9348_RS21140
   MetaNetX MNXR82085

18. cysteine synthase, EC 2.5.1.47
   O-Acetyl-L-serine + Hydrogen sulfide -> Acetate + L-cysteine + H+  (cytosol)
   Genes: 679204.3.1673_7.peg or 679204.3.1680_5.peg
   MetaNetX MNXR30965

19. Cysteine Transaminase, EC 2.6.1.1, 2.6.1.3
   2-Oxoglutarate + L-cysteine <-> L-glutamate + 3-mercaptopyruvate  (cytosol)
   Genes: WP_000612044.1
   KEGG R00896; MetaNetX MNXR96990

20. 2-keto-4-methylthiobutyrate transamination, EC 2.6.1.5, 2.6.1.57
   2-keto-4-methylthiobutyrate + L-glutamate -> 2-Oxoglutarate + L-methionine  (cytosol)
   Genes: HMPREF9348_RS12380
   KEGG R07396; MetaNetX MNXR95923

21. 3-Mercaptopyruvate:Cyanide Sulfurtransferase, EC 2.8.1.2
   3-mercaptopyruvate + Sulfite -> Pyruvate + thiosulfate(2-)  (cytosol)
   Genes: WP_000951213.1 or HMPREF9348_RS01810
   Rhea 21743; KEGG R03105

22. 3-sulfolactate bisulfite-lyase
   3-Sulfolactate <-> H+ + Pyruvate + Sulfite  (cytosol)
   Genes: HMPREF9348_RS21845 or WP_001237796.1

23. 3-Mercaptolactate:NAD+ Oxidoreductase, EC 1.1.1.27
   3-Mercaptolactate + NAD+ <-> H+ + 3-mercaptopyruvate + NADH  (cytosol)
   Genes: HMPREF9348_RS03885
   MetaNetX MNXR69411

24. 3-Mercaptopyruvate Sulfurtransferase, EC 2.8.1.2
   hydrogen cyanide + 3-mercaptopyruvate -> H+ + Pyruvate + thiocyanate  (cytosol)
   Genes: WP_000951213.1 or HMPREF9348_RS01810
   KEGG R03106; MetaNetX MNXR101422

25. O-Acetyl-L-homoserine succinate-lyase (adding cysteine), EC 2.5.1.48
   O-Acetyl-L-homoserine + L-cysteine -> Acetate + L-cystathionine + H+  (cytosol)
   Genes: 679204.3.4255.peg
   MetaNetX MNXR79604

26. S-adenosyl-L-methionine:S-adenosyl-L-methionine 3-amino-3-carboxypropyltransferase
   3 S-Adenosyl-L-methionine <-> 3 5-Methylthioadenosine + 4 H+ + Nicotianamine  (cytosol)
   Genes: HMPREF9348_RS16805

27. RE3009C
   Phosphoadenosine phosphosulfate + Reduced thioredoxin -> 2 H+ + adenosine 3,5-bismonophosphate(4-) + Sulfite + Oxidized thioredoxin  (cytosol)
   Genes: (unknown gene and HMPREF9348_RS13700) or (WP_000526493.1 or WP_000534646.1)
   MetaNetX MNXR83571

28. Serine acetyltransferase (EC 2.3.1.30)
   Acetyl-CoA + L-serine -> O-Acetyl-L-serine + CoA  (cytosol)
   Genes: 679204.3.4544_1.peg
   MetaNetX MNXR4808

29. L-Serine Ammonia-Lyase Ec:4.3.1.17
   L-serine -> Ammonium + Pyruvate  (cytosol)
   Genes: WP_000622101.1 or ((HMPREF9348_RS20645 or HMPREF9348_RS18375 or HMPREF9348_RS13570) and (HMPREF9348_RS20645 or HMPREF9348_RS18375 or HMPREF9348_RS13570))
   MetaNetX MNXR84190

Genes: HMPREF9348_RS09345, WP_000153962.1, HMPREF9348_RS08815, HMPREF9348_RS06995, WP_001286559.1, HMPREF9348_RS16805, WP_001295517.1, HMPREF9348_RS21140, 679204.3.1673_7.peg, 679204.3.1680_5.peg, WP_000612044.1, 679204.3.730_18.peg, WP_000951213.1, HMPREF9348_RS01810, 679204.3.2938.peg, HMPREF9348_RS03885, HMPREF9348_RS19080, HMPREF9348_RS27095, 679204.3.4255.peg, HMPREF9348_RS10470, 679204.3.2945.peg, HMPREF9348_RS24320, 679204.3.3347_18.peg, HMPREF9348_RS13700, WP_000526493.1, WP_000534646.1, HMPREF9348_RS14085, WP_001130210.1, 679204.3.4544_1.peg, WP_001297633.1, HMPREF9348_RS05135, HMPREF9348_RS21845, WP_001237796.1, HMPREF9348_RS12380, WP_000622101.1, HMPREF9348_RS20645, HMPREF9348_RS18375, HMPREF9348_RS13570